Starch and sucrose metabolism in an organism or community that the file does not name
Subsystem of SRR9219915.asm1 (Gibbons-Lab/2021_microbiome_course_data), a genome-scale metabolic model of an organism or community that the file does not name. It holds 13 reactions and 10 genes.
The model file names no subsystems; reactions are grouped by the subsystem or pathway that their identifiers have in BiGG, VMH, KEGG or MetaCyc, so a group may be only a fragment of its pathway.

1. Beta-glucosidase (BGLA), EC 3.2.1.21, 3.2.1.74
   Cellobiose + H2O ⇌ 2 D-Glucose  (cytosol)
   Genes: k141_9_229 or k141_9_233

2. Maltose 6  phosphate glucosidase (MAL6PG), EC 3.2.1.122
   H2O + Maltose 6'-phosphate ⇌ D-Glucose 6-phosphate + D-Glucose  (cytosol)

3. FFSD_2
   H2O + Sucrose 6-phosphate → Beta-D-fructose + D-Glucose 6-phosphate  (cytosol)
   Genes: k141_9_189

4. Glycogen synthase  ADPGlc   4 units (GLCS3_1)
   4 ADPglucose → 4 ADP + Glycogen 4 units linear glucan + 4 H+  (cytosol)

5. 1 4 alpha glucan branching enzyme  glyg4n   bglyg4n (GLBRAN3)
   Glycogen 4 units linear glucan → Branching glycogen 4 units  (cytosol)
   Genes: k141_27_341

6. Glycogen debranching enzyme  bglyg4n   glyg4n (GLDBRAN3)
   Branching glycogen 4 units → Glycogen 4 units linear glucan  (cytosol)
   Genes: k141_27_323

7. Isoamylase (ISOAML)
   Branching glycogen 4 units + H2O → Maltotetraose  (cytosol)
   Genes: k141_27_323

8. RXN-12960 (MAK)
   ATP + Maltose ⇌ ADP + H+ + Alpha-maltose 1-phosphate  (cytosol)
   Genes: k141_25_40

9. Maltosyltransferase  4 units specific (MALTT)
   2 Alpha-maltose 1-phosphate → Glycogen 4 units linear glucan + 2 Phosphate  (cytosol)
   Genes: k141_14_68

10. Alpha glucosidase (MALT), EC 3.2.1.20
   H2O + Maltose → 2 D-Glucose  (cytosol)
   Genes: k141_11_5 or k141_25_40

11. Maltose phosphorylase (MPL), EC 2.4.1.8
   Maltose + Phosphate → Beta D Glucose 1 phosphate + D-Glucose  (cytosol)

12. PGMT_2
   Beta D Glucose 1 phosphate → D-Glucose 6-phosphate  (cytosol)
   Genes: k141_27_72

13. MNXR86162 (PEPA)
   Maltose + Phosphate → H2O + Maltose 6'-phosphate  (cytosol)
   Genes: k141_17_50

Genes: k141_9_229, k141_9_233, k141_9_189, k141_27_341, k141_27_323, k141_25_40, k141_11_5, k141_14_68, k141_17_50, k141_27_72